One subsystem of filtered-Reactions.tbl (DriesClose/Validation-PaRMMoSaHN), a genome-scale metabolic model of an organism or community that the file does not name: 59 reactions and 6 genes.

reaction | equation | compartment | EC | gene rule | PMID
2,5-dioxopentanoate:NADP+ 5-oxidoreductase | H2O + NADP + 2,5-Dioxopentanoate ⇌ 2 H+ + 2-Oxoglutarate + NADPH | cytosol | 1.2.1.3, 1.1.1.70 | EABAIN_11850 | -
Ethanol:NAD+ oxidoreductase | NAD + Ethanol ⇌ H+ + NADH + Acetaldehyde | cytosol | 1.1.1.1 | EABAIN_11850 | -
Acetaldehyde:NAD+ oxidoreductase | H2O + NAD + Acetaldehyde → 2 H+ + NADH + Acetate | cytosol | 1.2.1.3, 1.1.1.70 | EABAIN_11850 | -
aldehyde dehydrogenase, putative / antiquitin, putative | H2O + NADP + Acetaldehyde → 2 H+ + NADPH + Acetate | cytosol | 1.2.1.3, 1.1.1.70 | EABAIN_11850 | -
3-aminopropanal:NAD+ oxidoreductase | 2 H+ + NADH + beta-Alanine ⇌ H2O + NAD + 3-Aminopropanal | cytosol | 1.2.1.3, 1.1.1.70 | EABAIN_11850 | -
Glycerol:NAD+ oxidoreductase | NAD + Glycerol ⇌ H+ + NADH + D-Glyceraldehyde | cytosol | 1.1.1.1 | EABAIN_01540 or EABAIN_01890 or EABAIN_06590 or EABAIN_10490 or EABAIN_11850 | -
D-Glyceraldehyde:NAD+ oxidoreductase | H2O + NAD + D-Glyceraldehyde → 2 H+ + NADH + Glycerate | cytosol | 1.2.1.3, 1.1.1.70 | EABAIN_11850 | -
4-Aminobutyraldehyde:NAD+ oxidoreductase | H2O + NADP + 4-Aminobutanal → 2 H+ + NADPH + GABA | cytosol | 1.2.1.3, 1.1.1.70 | EABAIN_11850 | -
Retinol:NAD+ oxidoreductase | NAD + Retinol ⇌ H+ + NADH + Retinal | cytosol | 1.1.1.1 | EABAIN_11850 | -
Tryptamine:oxygen oxidoreductase(deaminating)(flavin-containing) | H2O + O2 + Tryptamine → NH3 + H2O2 + Indoleacetaldehyde | cytosol | 1.4.3.4, 1.4.3.9 | EABAIN_01290 | -
Indole-3-acetaldehyde:NAD+ oxidoreductase | H2O + NAD + Indoleacetaldehyde ⇌ 2 H+ + NADH + Indoleacetate | cytosol | 1.2.1.3, 1.1.1.70 | EABAIN_11850 | -
Propane-1,3-diol:NAD+ 1-oxidoreductase | H+ + NADH + Propanal ⇌ NAD + Optal | cytosol | 1.1.1.1 | EABAIN_11850 | -
Tyramine:oxygen oxidoreductase(deaminating)(flavin-containing) | H2O + O2 + Tyramine → NH3 + H2O2 + 4-Hydroxyphenylacetaldehyde | cytosol | 1.4.3.4, 1.4.3.9 | EABAIN_01290 | -
4-Hydroxyphenylethanol:NAD+ oxidoreductase | NAD + Tyrosol ⇌ H+ + NADH + 4-Hydroxyphenylacetaldehyde | cytosol | 1.1.1.1 | EABAIN_11850 | -
Aminoacetone:oxygen oxidoreductase(deaminating)(flavin-containing) | H2O + O2 + Aminoacetone → NH3 + H2O2 + 2-Oxopropanal | cytosol | 1.4.3.4, 1.4.3.9 | EABAIN_01290 | -
ALDEHYDE DEHYDROGENASE | H2O + NAD + 2-Oxopropanal → 2 H+ + Pyruvate + NADH | cytosol | 1.2.1.3, 1.1.1.70 | EABAIN_11850 | -
4-[(1R)-2-Amino-1-hydroxyethyl]-1,2-benzenediol:oxygen oxidoreductase(deaminating)(flavin-containing) | H2O + O2 + Arterenol → NH3 + H2O2 + 3,4-Dihydroxymandelaldehyde | cytosol | 1.4.3.4, 1.4.3.9 | EABAIN_01290 | -
3,4-Dihydroxyphenylethyleneglycol:NAD+ oxidoreductase | NAD + 3,4-Dihydroxyphenylethyleneglycol ⇌ H+ + NADH + 3,4-Dihydroxymandelaldehyde | cytosol | 1.1.1.1 | EABAIN_11850 | -
3,4-Dihydroxymandelaldehyde:NAD+ oxidoreductase | H2O + NAD + 3,4-Dihydroxymandelaldehyde ⇌ 2 H+ + NADH + Dihydroxymandelic acid | cytosol | 1.2.1.3, 1.1.1.70 | EABAIN_11850 | -
4-aminobutanal:NAD+ 1-oxidoreductase | H2O + NAD + 4-Aminobutanal → 2 H+ + NADH + GABA | cytosol | 1.2.1.3, 1.1.1.70 | EABAIN_11850 | -
Phenylethylalcohol:NAD+ oxidoreductase | NAD + 2-phenylethanol ⇌ H+ + NADH + alpha-Tolualdehyde | cytosol | 1.1.1.1 | EABAIN_11850 | -
Phenethylamine:oxygen oxidoreductase (deaminating) | H2O + O2 + Phenethylamine → NH3 + H2O2 + alpha-Tolualdehyde | cytosol | 1.4.3.4, 1.4.3.9 | EABAIN_01290 | -
5-Hydroxytryptamine:oxygen oxidoreductase(deaminating)(flavin-containing) | H2O + O2 + Serotonin → NH3 + H2O2 + 5-Hydroxyindoleacetaldehyde | cytosol | 1.4.3.4, 1.4.3.9 | EABAIN_01290 | -
5-Hydroxyindoleacetaldehyde:NAD+ oxidoreductase | H2O + NAD + 5-Hydroxyindoleacetaldehyde ⇌ 2 H+ + NADH + 5-Hydroxyindoleacetate | cytosol | 1.2.1.3, 1.1.1.70 | EABAIN_11850 | -
4-[(1R)-1-Hydroxy-2-(methylamino)ethyl]-1,2-benzenediol:oxygen oxidoreductase(deaminating)(flavin-containing) | H2O + O2 + L-Adrenaline → H2O2 + Methanamine + 3,4-Dihydroxymandelaldehyde | cytosol | 1.4.3.4, 1.4.3.9 | EABAIN_01290 | -
2-Propyn-1-al:NAD+ oxidoreductase | H2O + NAD + 2-Propyn-1-al ⇌ 2 H+ + NADH + Propynoate | cytosol | 1.2.1.3, 1.1.1.70 | EABAIN_11850 | -
D-Glucuronolactone:NAD+ oxidoreductase | 2 H2O + NAD + Glucurone → 3 H+ + NADH + D-Glucarate | cytosol | 1.2.1.3, 1.1.1.70 | EABAIN_11850 | -
4-Trimethylammoniobutanal:NAD+ 1-oxidoreductase | H2O + NAD + 4-Trimethylammoniobutanal ⇌ 2 H+ + NADH + gamma-butyrobetaine | cytosol | 1.2.1.3, 1.1.1.70 | EABAIN_11850 | -
(S)-Methylmalonate semialdehyde:NAD+ oxidoreductase | H2O + NAD + 3-Oxo-2-methylpropanoate ⇌ 2 H+ + NADH + Methylmalonate | cytosol | 1.2.1.3, 1.1.1.70 | EABAIN_11850 | -
N-Acetylputrescine:oxygen oxidoreductase(deaminating)(flavin-containing) | H2O + O2 + N-Acetylputrescine → NH3 + H2O2 + N4-Acetylaminobutanal | cytosol | 1.4.3.4, 1.4.3.9 | EABAIN_01290 | -
N4-Acetylaminobutanal:NAD+ oxidoreductase | H2O + NAD + N4-Acetylaminobutanal ⇌ 2 H+ + NADH + 4-Acetamidobutanoate | cytosol | 1.2.1.3, 1.1.1.70 | EABAIN_11850 | -
Imidazole acetaldehyde:NAD+ oxidoreductase | H2O + NAD + Imidazole acetaldehyde ⇌ 2 H+ + NADH + 4-Imidazoleacetate | cytosol | 1.2.1.3, 1.1.1.70 | EABAIN_11850 | -
4-(2-Aminoethyl)-1,2-benzenediol:oxygen oxidoreductase(deaminating)(flavin-containing) | H2O + O2 + Dopamine → NH3 + H2O2 + Protocatechuatealdehyde | cytosol | 1.4.3.4, 1.4.3.9 | EABAIN_01290 | -
3,4-Dihydroxyphenylacetaldehyde:NAD+ oxidoreductase | H2O + NAD + Protocatechuatealdehyde ⇌ 2 H+ + NADH + Homoprotocatechuate | cytosol | 1.2.1.3, 1.1.1.70 | EABAIN_11850 | -
N-Methylhistamine:oxygen oxidoreductase (deaminating) (copper-containing) | H2O + O2 + 3-Methylhistamine → NH3 + H2O2 + Methylimidazoleacetaldehyde | cytosol | 1.4.3.4, 1.4.3.9 | EABAIN_01290 | -
rxn03282 | NAD + 5beta-Cholestane-3alpha,7alpha,26-triol ⇌ H+ + NADH + 3alpha,7alpha-Dihydroxy-5beta-cholestan-26-al | cytosol | 1.1.1.1 | EABAIN_11850 | -
3alpha,7alpha-Dihydroxy-5beta-cholestan-26-al:NAD+ oxidoreductase | H2O + NAD + 3alpha,7alpha-Dihydroxy-5beta-cholestan-26-al ⇌ 2 H+ + NADH + 3alpha,7alpha-Dihydroxy-5beta-cholestanate | cytosol | 1.2.1.3, 1.1.1.70 | EABAIN_11850 | -
3-Methoxytyramine:oxygen oxidoreductase (deaminating) (copper-containing) | H2O + O2 + 3-Methoxytyramine → NH3 + H2O2 + 3-Methoxy-4-hydroxyphenylacetaldehyde | cytosol | 1.4.3.4, 1.4.3.9 | EABAIN_01290 | -
L-Normetanephrine:oxygen oxidoreductase (deaminating) (copper-containing) | H2O + O2 + L-Normetanephrine → NH3 + H2O2 + 3-Methoxy-4-hydroxyphenylglycolaldehyde | cytosol | 1.4.3.4, 1.4.3.9 | EABAIN_01290 | -
3-Methoxy-4-hydroxyphenylglycolaldehyde:NAD+ oxidoreductase | H2O + NAD + 3-Methoxy-4-hydroxyphenylglycolaldehyde ⇌ 2 H+ + NADH + Vanillylmandelic acid | cytosol | 1.2.1.3, 1.1.1.70 | EABAIN_11850 | -
L-Metanephrine:oxygen oxidoreductase (deaminating) (flavin-containing) | H2O + O2 + L-Metanephrine → H2O2 + Methanamine + 3-Methoxy-4-hydroxyphenylglycolaldehyde | cytosol | 1.4.3.4, 1.4.3.9 | EABAIN_01290 | -
3-Hydroxykynurenamine:oxygen oxidoreductase(deaminating)(flavin-containing) | O2 + 3-Hydroxykynurenamine → NH3 + H2O2 + Quinoline-4,8-diol | cytosol | 1.4.3.4, 1.4.3.9 | EABAIN_01290 | -
5-Hydroxykynurenamine:oxygen oxidoreductase(deaminating)(flavin-containing) | O2 + 5-Hydroxykynurenamine → NH3 + H2O2 + Quinoline-4,6-diol | cytosol | 1.4.3.4, 1.4.3.9 | EABAIN_01290 | -
Chloroacetaldehyde:NAD+ oxidoreductase | H2O + NAD + 2-Chloroethanal ⇌ 2 H+ + NADH + Chloroacetic acid | cytosol | 1.2.1.3, 1.1.1.70 | EABAIN_11850 | -
3-Methylbutanol:NAD(P) oxidoreductase | NAD + Isoamyl alcohol ⇌ H+ + NADH + 3-Methylbutanal | cytosol | 1.1.1.1 | EABAIN_11850 | -
Aldehyde:NAD+ oxidoreductase | H2O + NAD + Perillaldehyde ⇌ 2 H+ + NADH + Perillic acid | cytosol | 1.2.1.3, 1.1.1.70 | EABAIN_11850 | -
1-hydroxymethylnaphthalene:NAD+ oxidoreductase | NAD + 1-Naphthalenemethanol ⇌ H+ + NADH + 1-Naphthaldehyde | cytosol | 1.1.1.1 | EABAIN_11850 | -
(2-naphthyl)methanol:NAD+ oxidoreductase | NAD + (2-Naphthyl)methanol ⇌ H+ + NADH + 2-Naphthaldehyde | cytosol | 1.1.1.1 | EABAIN_11850 | -
Trichloroethanol:NAD+ oxidoreductase | H+ + NADH + Chloral hydrate → H2O + NAD + Trichloroethanol | cytosol | 1.1.1.1 | EABAIN_11850 | -
1-octanal dehydrogenase (NAD+) | H2O + NAD + octanal ⇌ 2 H+ + NADH + octanoate | cytosol | 1.2.1.3, 1.1.1.70 | EABAIN_11850 | -
alcophosphamide:NAD+ oxidoreductase | H+ + NADH + Aldophosphamide ⇌ NAD + Alcophosphamide | cytosol | 1.1.1.1 | EABAIN_11850 | -
2-phenyl-1,3-propanediol monocarbamate:NAD+ oxidoreductase | NAD + 2-Phenyl-1,3-propanediol monocarbamate ⇌ H+ + NADH + 3-Carbamoyl-2-phenylpropionaldehyde | cytosol | 1.1.1.1 | EABAIN_11850 | -
4-hydroxy-5-phenyltetrahydro-1,3-oxazin-2-one:NAD+ oxidoreductase | NAD + 4-Hydroxy-5-phenyltetrahydro-1,3-oxazin-2-one ⇌ H+ + NADH + 5-Phenyl-1,3-oxazinane-2,4-dione | cytosol | 1.1.1.1 | EABAIN_11850 | -
didemethylcitalopram:oxygen oxidoreductase(deaminating)(flavin-containing) | H2O + O2 + Didemethylcitalopram → NH3 + H2O2 + Citalopram aldehyde | cytosol | 1.4.3.4, 1.4.3.9 | EABAIN_01290 | -
Citalopram:oxygen oxidoreductase(deaminating)(flavin-containing) | H2O + O2 + Citalopram → H2O2 + Citalopram aldehyde + (CH3)2NH | cytosol | 1.4.3.4, 1.4.3.9 | EABAIN_01290 | -
Demethylcitalopram:oxygen oxidoreductase(deaminating)(flavin-containing) | H2O + O2 + Demethylcitalopram → H2O2 + Methanamine + Citalopram aldehyde | cytosol | 1.4.3.4, 1.4.3.9 | EABAIN_01290 | -
trans-3-Chloro-2-propene-1-ol:NAD+ oxidoreductase | NAD + trans-3-Chloro-2-propene-1-ol ⇌ H+ + NADH + 3-Chloroallyl aldehyde | cytosol | 1.1.1.1 | EABAIN_11850 | -
cis-3-Chloro-2-propene-1-ol:NAD+ oxidoreductase | NAD + cis-3-Chloro-2-propene-1-ol ⇌ H+ + NADH + cis-3-Chloroallyl aldehyde | cytosol | 1.1.1.1 | EABAIN_11850 | -
3-Butyn-1-al:NAD+ oxidoreductase | H2O + NAD + 3-Butyn-1-al ⇌ 2 H+ + NADH + 3-Butynoate | cytosol | 1.2.1.3, 1.1.1.70 | EABAIN_11850 | -

Genes: EABAIN_11850, EABAIN_01540, EABAIN_01890, EABAIN_06590, EABAIN_10490, EABAIN_01290

Subsystem: serotonin degradation